Amino sugar and nucleotide sugar metabolism in Planococcus glaciei
Subsystem of 459472.19 (emmamglass/ProbioticsAndWomensHealth), a genome-scale metabolic model of Planococcus glaciei. It holds 21 reactions and 25 genes.
The model file names no subsystems; reactions are grouped by the subsystem or pathway that their identifiers have in BiGG, VMH, KEGG or MetaCyc, so a group may be only a fragment of its pathway.
Gene identifiers with a prefix, such as pmar:B0X71_14740, appear to be sequence matches in KEGG and can belong to other species.

1. rxn04703 (rxn04703_c), EC 1.1.1.-
   UDP-N-acetyl-D-galactosamine + H2O + 2 NAD <=> UDP-N-acetyl-D-galactosaminuronic acid + 2 NADH + 3 H+  (cytosol)
   Genes: pmar:B0X71_14740 or pgq:FK545_02820

2. N-Acetylneuraminate pyruvate-lyase (N-acetyl-D-mannosamine-forming) (rxn15267_c), EC 4.1.3.3
   5-acetamido-3,5-dideoxy-D-glycero-beta-D-galacto-non-2-ulopyranosonate <=> N-Acetyl-D-mannosamine + Pyruvate  (cytosol)
   Genes: vne:CFK40_14540

3. chitobiose N-acetylglucosaminohydrolase (rxn15005_c), EC 3.2.1.52
   Chitobiose + H2O <=> 2 N-Acetyl-beta-D-glucosamine  (cytosol)
   Genes: hhd:HBHAL_2473 or rbar:AWN76_000305 or pln:Plano_0481 or fbe:FF125_09250

4. Protein-N(pai)-phosphohistidine:sugar N(pai)-phosphotransferase (rxn15535_c), EC 2.7.1.69
   N-Acetyl-beta-D-glucosamine + Protein N-pros-phosphohistidine <=> N-Acetyl-D-glucosamine 6-phosphate + Protein histidine  (cytosol)
   Genes: pdg:BCM40_13200

5. N-Acetyl-D-glucosamine 6-phosphate 2-epimerase (rxn01506_c), EC 5.1.3.9
   N-Acetyl-D-glucosamine 6-phosphate <=> N-Acetylmannosamine 6-phosphate  (cytosol)
   Genes: vne:CFK40_14545

6. N-Acetylmuramate 6-Phosphate Hydro-Lyase (N-Acetyl-D-Glucosamine 6-Phosphate Forming) (rxn15745_c), EC 4.2.1.126
   2-acetamido-3-O-[(1R)-1-carboxylatoethyl]-2-deoxy-6-O-phosphonato-beta-D-glucopyranose + H2O <=> D-Lactate + N-Acetyl-D-glucosamine 6-phosphate  (cytosol)
   Genes: pku:AUO94_14045

7. N-Acetyl-D-glucosamine-6-phosphate amidohydrolase (rxn01484_c), EC 3.5.1.25
   H2O + N-Acetyl-D-glucosamine 6-phosphate <=> Acetate + D-Glucosamine phosphate  (cytosol)
   Genes: pku:AUO94_14020

8. Glucosamine-Phosphate N-Acetyltransferase (rxn33205_c), EC 2.3.1.4
   D-Glucosamine phosphate + Acetyl-CoA => N-Acetyl-D-glucosamine 6-phosphate + CoA + H+  (cytosol)
   Genes: csy:CENSYa_0434

9. D-Glucosamine-6-Phosphate Aminohydrolase (Ketol Isomerizing) (rxn15061_c), EC 3.5.99.6
   H2O + D-Glucosamine phosphate <=> NH3 + 6-O-phosphonato-beta-D-fructofuranose  (cytosol)
   Genes: vig:BKP57_17430 or pmat:BBI11_04460

10. Phosphoglucosamine Mutase (rxn32450_c), EC 5.4.2.10
   D-Glucosamine phosphate <=> D-Glucosamine1-phosphate  (cytosol)
   Genes: play:DNR44_002730

11. Glucosamine-1-Phosphate N-Acetyltransferase (rxn30020_c), EC 2.3.1.157
   D-Glucosamine1-phosphate + Acetyl-CoA => CoA + H+ + N-Acetyl-D-glucosamine1-phosphate  (cytosol)
   Genes: pgq:FK545_07565

12. Udp-N-Acetylglucosamine Diphosphorylase (rxn30068_c), EC 2.7.7.23
   N-Acetyl-D-glucosamine1-phosphate + UTP <=> PPi + UDP-N-acetylglucosamine  (cytosol)
   Genes: pgq:FK545_07565

13. Udp-N-Acetylglucosamine Hydro-Lyase (Inverting; Udp-2-Acetamido-2,6-Dideoxy-Beta-L-Arabino-Hexos-4-Ulose-Forming) (rxn16543_c), EC 4.2.1.115
   UDP-N-acetylglucosamine => UDP-2-acetamido-2,6-dideoxy-beta-L-arabino-4-hexulose + H2O  (cytosol)
   Genes: mib:UY43_C0001G0711 or halp:DOS48_05285

14. Phosphoenolpyruvate:Udp-N-Acetyl-D-Glucosamine 1-Carboxyvinyl-Transferase (rxn00461_c), EC 2.5.1.7
   UDP-N-acetylglucosamine + Phosphoenolpyruvate => UDP-N-acetylglucosamine enolpyruvate + Phosphate  (cytosol)
   Genes: pdg:BCM40_03255 or pgq:FK545_03290

15. UDP-N-acetylmuramate:NADP+ oxidoreductase (rxn02285_c), EC 1.1.1.158, 1.3.1.98
   UDP-MurNAc + NADP <=> NADPH + H+ + UDP-N-acetylglucosamine enolpyruvate  (cytosol)
   Genes: pgq:FK545_09985

16. UDP-N-acetylmuramate:NADP+ oxidoreductase (rxn02284_c), EC 1.1.1.158, 1.3.1.98
   UDP-MurNAc + NAD <=> NADH + H+ + UDP-N-acetylglucosamine enolpyruvate  (cytosol)
   Genes: pgq:FK545_09985

17. UDP-N-acetyl-D-glucosamine 2-epimerase (rxn00297_c), EC 5.1.3.14
   UDP-N-acetylglucosamine <=> UDP-N-acetyl-D-mannosamine  (cytosol)
   Genes: pana:BBH88_06920

18. rxn07474 (rxn07474_c), EC 2.6.1.87, 2.6.1.92
   UDP-L-Ara4O + L-Glutamate <=> UDP-L-Ara4N + 2-Oxoglutarate  (cytosol)
   Genes: dor:Desor_5325

19. CDP-4-dehydro-3,6-dideoxy-D-glucose:NAD+ 3-oxydoreductase (rxn02432_c), EC 1.17.1.1
   CDP-4-dehydro-3,6-dideoxy-D-glucose + H2O + NAD <=> CDP-4-dehydro-6-deoxy-D-glucose + NADH + H+  (cytosol)
   Genes: adn:Alide_3615

20. CDP-4-dehydro-3,6-dideoxy-D-glucose:NADP+ 3-oxydoreductase (rxn02433_c), EC 1.17.1.1
   H2O + NADP + CDP-4-dehydro-3,6-dideoxy-D-glucose <=> NADPH + H+ + CDP-4-dehydro-6-deoxy-D-glucose  (cytosol)
   Genes: adn:Alide_3615

21. Udp-4-Deoxy-4-Formamido-L-Arabinose:Undecaprenyl-Phosphate 4-Deoxy-4-Formamido-L-Arabinosyltransferase (rxn07476_c), EC 2.4.2.-, 2.7.8.30
   UDP-L-Ara4FN + H+ + Undecaprenylphosphate <=> Undecaprenyl phosphate alpha-L-Ara4FN + UDP  (cytosol)
   Genes: jsv:CNX70_22180

Genes: mib:UY43_C0001G0711, halp:DOS48_05285, csy:CENSYa_0434, pmar:B0X71_14740, pgq:FK545_02820, vne:CFK40_14540, pdg:BCM40_03255, pgq:FK545_03290, hhd:HBHAL_2473, rbar:AWN76_000305, pln:Plano_0481, fbe:FF125_09250, vig:BKP57_17430, pmat:BBI11_04460, pgq:FK545_07565, pana:BBH88_06920, play:DNR44_002730, dor:Desor_5325, adn:Alide_3615, pgq:FK545_09985, pdg:BCM40_13200, vne:CFK40_14545, pku:AUO94_14045, pku:AUO94_14020, jsv:CNX70_22180